Pathway: Methane metabolism - Leptolyngbya sp. IPPAS B-1204
KEGG pathway lepi00680
Organism: Leptolyngbya sp. IPPAS B-1204 (Prokaryotes > Bacteria > Cyanobacteriota > Leptolyngbya)
Derived from the reference map by orthology, which does not show that the pathway is active here.
Only part of this genome's gene assignments is listed here.
Class: Metabolism > Energy metabolism

Formaldehyde assimilation, xylulose monophosphate pathway (module M00344, partly present):
1. Formaldehyde => Glycerone. Reaction R01440.
2. Glycerone => Glycerone phosphate. Reaction R01011.
3. Glycerone phosphate <=> D-Fructose 1,6-bisphosphate. D-Fructose 1,6-bisphosphate <=> Glycerone phosphate + D-Glyceraldehyde 3-phosphate (R01068, EC 4.1.2.13). Catalysed by fructose-bisphosphate aldolase, class II: fba (EDM05_029415).
4. D-Fructose 1,6-bisphosphate => D-Fructose 6-phosphate. D-Fructose 1,6-bisphosphate + H2O <=> D-Fructose 6-phosphate + Orthophosphate (R00762, EC 3.1.3.11). Catalysed by fructose-1,6-bisphosphatase I: fbp (EDM05_68725).

Further reactions:
  2-Phospho-D-glycerate <=> Phosphoenolpyruvate. 2-Phospho-D-glycerate <=> Phosphoenolpyruvate + H2O (R00658, EC 4.2.1.11). Catalysed by enolase 1/2/3: eno (EDM05_008590).
  Acetyl phosphate <=> Acetyl-CoA. Acetyl-CoA + Orthophosphate <=> CoA + Acetyl phosphate (R00230, EC 2.3.1.8). Catalysed by phosphate acetyltransferase: pta (EDM05_038205).
  Acetate <=> Acetyl-CoA. ATP + Acetate + CoA <=> AMP + Diphosphate + Acetyl-CoA (R00235, EC 6.2.1.1). Catalysed by acetyl-CoA synthetase: acs (EDM05_56190).
  5-Amino-6-(1-D-ribitylamino)uracil => 5-Amino-5-(4-hydroxybenzyl)-6-(D-ribitylimino)-5,6-dihydrouracil. 5-Amino-6-(1-D-ribitylamino)uracil + L-Tyrosine + S-Adenosyl-L-methionine <=> 5-Amino-5-(4-hydroxybenzyl)-6-(D-ribitylimino)-5,6-dihydrouracil + Iminoglycine + L-Methionine + 5'-Deoxyadenosine (R12161, EC 2.5.1.147). Catalysed by 5-amino-6-(D-ribitylamino)uracil---L-tyrosine 4-hydroxyphenyl transferase: cofH (EDM05_66025).
  (2R)-O-Phospho-3-sulfolactate => (2R)-3-Sulfolactate. (2R)-O-Phospho-3-sulfolactate + H2O <=> (2R)-3-Sulfolactate + Orthophosphate (R05789, EC 3.1.3.71). Catalysed by 2-phosphosulfolactate phosphatase: EDM05_005220.
  3-Phospho-D-glycerate => 3-Phosphonooxypyruvate. 3-Phospho-D-glycerate + NAD+ <=> 3-Phosphonooxypyruvate + NADH + H+ (R01513, EC 1.1.1.95). Catalysed by D-3-phosphoglycerate dehydrogenase / 2-oxoglutarate reductase: serA (EDM05_029835).
  2-Phospho-D-glycerate <=> 3-Phospho-D-glycerate (R01518, EC 5.4.2.12). Catalysed by 2,3-bisphosphoglycerate-independent phosphoglycerate mutase: gpmI (EDM05_028755).
